Carbohydrate Metabolism in an organism or community that the file does not name
Subsystem of SRR9206344.asm1 (Gibbons-Lab/2021_microbiome_course_data), a genome-scale metabolic model of an organism or community that the file does not name. It holds 3 reactions and 2 genes.
The model file names no subsystems; reactions are grouped by the subsystem or pathway that their identifiers have in BiGG, VMH, KEGG or MetaCyc, so a group may be only a fragment of its pathway.

- Acetate + ATP => Acetyl adenylate + Diphosphate in the cytosol. Acetate CoA ligase AMP-forming, encoded by k141_1_140.
- Acetyl adenylate + CoA <=> Acetyl-CoA + AMP in the cytosol. Acetyl adenylate CoA ligase AMP-forming, encoded by k141_1_140.
- Alpha D-glucose <=> D-Glucose in the cytosol. Aldose 1-epimerase (EC 5.1.3.3), encoded by k141_38_22.

Genes: k141_1_140, k141_38_22